De Novo Triacylglycerol Biosynthesis TG(19:0/a-25:0/16:0) (SMP0108997, PW110040)

Organism: Bos taurus
Category: Metabolic
Propagated by homology from PW034383

Summary:
A triglyceride (TG, triacylglycerol, TAG, or triacylglyceride) is an ester derived from glycerol and three fatty acids. Triglycerides are the main constituents of body fat in humans and other animals, as well as vegetable fat. They are also present in the blood to enable the bidirectional transference of adipose fat and blood glucose from the liver, and are a major component of human skin oils (Wikipedia). De novo biosynthesis of triglycerides is also known as the phosphatidic acid pathway, and it is mainly associated with the liver and adipose tissue. All membrane-localized enzymes are coloured dark green in the image. First, dihydroxyacetone phosphate (or glycerone phosphate) from glycolysis is used by the cytosolic enzyme glycerol-3-phosphate dehydrogenase [NAD(+)] to synthesize sn-glycerol 3-phosphate. Second, the mitochondrial outer membrane enzyme glycerol-3-phosphate acyltransferase esterifies an acyl-group to the sn-1 position of sn-glycerol 3-phosphate to form 1-acyl-sn-glycerol 3-phosphate (lysophosphatidic acid or LPA). The next three steps are localized to the endoplasmic reticulum membrane. The enzyme 1-acyl-sn-glycerol-3-phosphate acyltransferase converts LPA into phosphatidic acid (1,2-diacyl-sn-glycerol 3-phosphate) by esterifying an acyl-group to the sn-2 position of the glycerol backbone. Next, magnesium-dependent phosphatidate phosphatase catalyzes the conversion of phosphatidic acid into diacylglycerol. Last, the enzyme diacylglycerol O-acyltransferase synthesizes triacylglycerol from diacylglycerol and a fatty acyl-CoA.

Steps:
1. NADH + Dihydroxyacetone phosphate + Hydrogen Ion => NAD + Glycerol 3-phosphate; catalyst: Glycerol-3-phosphate dehydrogenase [NAD(+)], cytoplasmic (GPD1)
2. Nonadecanoyl-CoA + Glycerol 3-phosphate => Coenzyme A + LPA(19:0/0:0); catalyst: Dihydroxyacetone phosphate acyltransferase (GNPAT)
3. Transport: LPA(19:0/0:0) [Mitochondrial Outer Membrane] => LPA(19:0/0:0) [Endoplasmic Reticulum Membrane]
4. Anteisopentacosanoyl-CoA + LPA(19:0/0:0) => Coenzyme A + PA(19:0/a-25:0); catalyst: 1-acyl-sn-glycerol-3-phosphate acyltransferase alpha (AGPAT1)
5. Water + PA(19:0/a-25:0) => DG(19:0/a-25:0/0:0) + Phosphate; catalyst: Lipin 1 (LPIN1)
6. DG(19:0/a-25:0/0:0) + Palmityl-CoA => Coenzyme A + TG(19:0/a-25:0/16:0); catalyst: Diacylglycerol O-acyltransferase 1 (DGAT1)

Linked pathways:
Glycolysis via Dihydroxyacetone phosphate

Proteins:
Glycerol-3-phosphate dehydrogenase [NAD(+)], cytoplasmic (GPD1, Q5EA88); Dihydroxyacetone phosphate acyltransferase (GNPAT, A4IF87); Lipin 1 (LPIN1, E1BPE8); Diacylglycerol O-acyltransferase 1 (DGAT1, Q8MK44); 1-acyl-sn-glycerol-3-phosphate acyltransferase alpha (AGPAT1, Q95JH2)

Metabolites:
Anteisopentacosanoyl-CoA; Coenzyme A; DG(19:0/a-25:0/0:0); Dihydroxyacetone phosphate; Glycerol 3-phosphate; Hydrogen Ion; LPA(19:0/0:0); NAD; NADH; Nonadecanoyl-CoA; PA(19:0/a-25:0); Palmityl-CoA; Phosphate; TG(19:0/a-25:0/16:0); Water

References:
PMID 8944226